Organism: Rattus norvegicus
Category: Metabolite Pathway / Metabolic
Propagated by homology from SMP0018698

## Summary
A triglyceride (TG, triacylglycerol, TAG, or triacylglyceride) is an ester derived from glycerol and three fatty acids. Triglycerides are the main constituents of body fat in humans and other animals, as well as vegetable fat. They are also present in the blood to enable the bidirectional transference of adipose fat and blood glucose from the liver, and are a major component of human skin oils (Wikipedia). De novo biosynthesis of triglycerides is also known as the phosphatidic acid pathway, and it is mainly associated with the liver and adipose tissue. All membrane-localized enzymes are coloured dark green in the image. First, dihydroxyacetone phosphate (or glycerone phosphate) from glycolysis is used by the cytosolic enzyme glycerol-3-phosphate dehydrogenase [NAD(+)] to synthesize sn-glycerol 3-phosphate. Second, the mitochondrial outer membrane enzyme glycerol-3-phosphate acyltransferase esterifies an acyl-group to the sn-1 position of sn-glycerol 3-phosphate to form 1-acyl-sn-glycerol 3-phosphate (lysophosphatidic acid or LPA). The next three steps are localized to the endoplasmic reticulum membrane. The enzyme 1-acyl-sn-glycerol-3-phosphate acyltransferase converts LPA into phosphatidic acid (1,2-diacyl-sn-glycerol 3-phosphate) by esterifying an acyl-group to the sn-2 position of the glycerol backbone. Next, magnesium-dependent phosphatidate phosphatase catalyzes the conversion of phosphatidic acid into diacylglycerol. Last, the enzyme diacylglycerol O-acyltransferase synthesizes triacylglycerol from diacylglycerol and a fatty acyl-CoA.

## Reactions and transport
1. NADH + Dihydroxyacetone phosphate + Hydrogen Ion => NAD + Glycerol 3-phosphate; catalysed by Glycerol-3-phosphate dehydrogenase [NAD(+)], cytoplasmic (Gpd1l)
2. Stearoyl-CoA + Glycerol 3-phosphate => Coenzyme A + LPA(18:0/0:0); catalysed by Glycerol-3-phosphate acyltransferase 2, mitochondrial (Gpat2)
3. Transport: LPA(18:0/0:0) [Mitochondrial Outer Membrane] => LPA(18:0/0:0) [Endoplasmic Reticulum Membrane]
4. Osbondoyl-CoA + LPA(18:0/0:0) => Coenzyme A + PA(18:0/22:5(4Z,7Z,10Z,13Z,16Z)); catalysed by 1-acylglycerol-3-phosphate O-acyltransferase 1
5. Water + PA(18:0/22:5(4Z,7Z,10Z,13Z,16Z)) => Phosphate + DG(18:0/22:5(4Z,7Z,10Z,13Z,16Z)/0:0); catalysed by Lipin 2
6. Tetracosanoyl-CoA + DG(18:0/22:5(4Z,7Z,10Z,13Z,16Z)/0:0) => Coenzyme A + TG(18:0/22:5(4Z,7Z,10Z,13Z,16Z)/24:0); catalysed by Diacylglycerol O-acyltransferase (Dgat1)

## Linked pathways
Glycolysis via Dihydroxyacetone phosphate

## Proteins
Glycerol-3-phosphate dehydrogenase [NAD(+)] (Gpd1l, D3ZAP9); Glycerol-3-phosphate acyltransferase 2, mitochondrial (Gpat2, D3ZI76); 1-acylglycerol-3-phosphate O-acyltransferase 1; Lipin 2; Diacylglycerol O-acyltransferase 1 (Dgat1, Q9ERM3)

## Metabolites
Coenzyme A; DG(18:0/22:5(4Z,7Z,10Z,13Z,16Z)/0:0); Dihydroxyacetone phosphate; Glycerol 3-phosphate; Hydrogen Ion; LPA(18:0/0:0); NAD; NADH; Osbondoyl-CoA; PA(18:0/22:5(4Z,7Z,10Z,13Z,16Z)); Phosphate; Stearoyl-CoA; TG(18:0/22:5(4Z,7Z,10Z,13Z,16Z)/24:0); Tetracosanoyl-CoA; Water

## References
PMID 15057822, PMID 22673903

Pathway: De Novo Triacylglycerol Biosynthesis TG(18:0/22:5(4Z,7Z,10Z,13Z,16Z)/24:0) (SMP0090106, PW091126)